Path2Models BMID000000140923: Glycolysis / Gluconeogenesis
Organism: Mycobacterium tuberculosis (strain ATCC 25177 / H37Ra)
43 reactions and 75 genes.
The model assigns no subsystems; reactions are grouped by the KEGG pathway of their KEGG reaction, so a group may be only a fragment of its pathway. Arrows are two-way because the pipeline did not curate directions.

reaction | equation | compartment | EC | gene rule | PMID
MNXR2184_i: D-fructose-1,6-bisphosphate D-glyceraldehyde-3-phosphate-lyase (glycerone-phosphate-forming) | D-fructofuranose 1,6-bisphosphate(4-) ⇌ D-glyceraldehyde 3-phosphate + glycerone phosphate | intracellular | 4.1.2.13 | MRA_0372 or MetaCyc_GJ8N_376_MONOMER | -
MNXR2549_i: D-glyceraldehyde-3-phosphate:NAD+ oxidoreductase (phosphorylating) | H(+) + NADH(2-) + 3-phosphonato-D-glyceroyl phosphate(4-) ⇌ D-glyceraldehyde 3-phosphate + NAD(+) + phosphate | intracellular | 1.2.1.12, 1.2.1.13, 1.2.1.59 | MRA_1444 | -
MNXR5115_i: D-glyceraldehyde-3-phosphate aldose-ketose-isomerase | glycerone phosphate ⇌ D-glyceraldehyde 3-phosphate | intracellular | 5.3.1.1 | MRA_1446 or MetaCyc_GJ8N_1494_MONOMER | -
MNXR2550_i: D-glyceraldehyde-3-phosphate:NADP+ oxidoreductase (phosphorylating) | H(+) + 3-phosphonato-D-glyceroyl phosphate(4-) + NADPH ⇌ NADP(+) + D-glyceraldehyde 3-phosphate + phosphate | intracellular | 1.2.1.13, 1.2.1.59 | MRA_1444 or MetaCyc_GJ8N_1492_MONOMER | -
MNXR6972_i: D-glyceraldehyde 3-phosphate:NADP+ oxidoreductase | H2O + NADP(+) + D-glyceraldehyde 3-phosphate ⇌ 2 H(+) + 3-phospho-D-glycerate + NADPH | intracellular | 1.2.1.9 | MetaCyc_GJ8N_1492_MONOMER | -
MNXR4195_i: 2-Phospho-D-glycerate 2,3-phosphomutase | 3-phospho-D-glycerate ⇌ 2-phospho-D-glycerate | intracellular | 5.4.2.1, 5.4.2.4 | MRA_0496 or MRA_2247 or MRA_2445 or MRA_3253 or MRA_3877 or MetaCyc_GJ8N_503_MONOMER or MetaCyc_GJ8N_2525_MONOMER or MetaCyc_GJ8N_3998_MONOMER | -
MNXR1898_i: 2-phospho-D-glycerate hydro-lyase (phosphoenolpyruvate-forming) | H2O + phosphoenolpyruvate ⇌ 2-phospho-D-glycerate | intracellular | 4.2.1.11 | MRA_1031 or MetaCyc_GJ8N_1064_MONOMER | -
MNXR4189_i: ATP:3-phospho-D-glycerate 1-phosphotransferase | 3-phosphonato-D-glyceroyl phosphate(4-) + ADP ⇌ 3-phospho-D-glycerate + ATP | intracellular | 2.7.2.3 | MRA_1445 or MetaCyc_GJ8N_1493_MONOMER | -
MNXR8399_i: D-glyceraldehyde-3-phosphate:ferredoxin oxidoreductase | 2 H(+) + 3-phospho-D-glycerate + 2 reduced ferredoxin ⇌ 2 oxidized ferredoxin + H2O + D-glyceraldehyde 3-phosphate | intracellular | 1.2.7.5, 1.2.7.6 | - | -
MNXR56605_i: pyruvate:ferredoxin 2-oxidoreductase (CoA-acetylating) | H(+) + CO(2) + reduced ferredoxin + acetyl-CoA(4-) ⇌ CoA + oxidized ferredoxin + pyruvate | intracellular | 1.2.7.-, 1.2.7.1 | MRA_0468 or MRA_0804 or MRA_0851 or MRA_2261 or MRA_2521 or MRA_2522 or MRA_2523 or MRA_3344 | -
MNXR59103_i: pyruvate:thiamin diphosphate acetaldehydetransferase (decarboxylating) | H(+) + H(+) + pyruvate + Thiamine diphosphate ⇌ CO(2) + 2-Hydroxyethyl-ThPP | intracellular | 1.2.4.1, 2.2.1.6, 4.1.1.1 | MRA_0851 or MRA_2261 or MRA_2522 or MRA_2523 or MRA_1832 or MRA_3032 or MRA_3033 or MRA_3510 or MRA_3549 or MRA_0468 or MRA_0804 or MRA_2521 or MRA_3344 or MetaCyc_GJ8N_2332_MONOMER | -
MNXR59470_i: R03270 | H(+) + [Dihydrolipoyllysine-residue acetyltransferase] S-acetyldihydrolipoyllysine + Thiamine diphosphate ⇌ 2-Hydroxyethyl-ThPP + Enzyme N6-(lipoyl)lysine | intracellular | 1.2.4.1 | MRA_0851 or MRA_2261 or MRA_2522 or MRA_2523 or MRA_0468 or MRA_0804 or MRA_2521 or MRA_3344 | -
MNXR60456_i: enzyme N6-(dihydrolipoyl)lysine:NAD+ oxidoreductase | H(+) + NADH(2-) + Enzyme N6-(lipoyl)lysine ⇌ dihydrolipoylprotein + NAD(+) | intracellular | 1.8.1.4 | MRA_0468 or MRA_0804 or MRA_3344 or MRA_2231 or MRA_2480 or MRA_2481 or MRA_0851 or MRA_2261 or MRA_2521 or MRA_2522 or MRA_2523 | -
MNXR15075_i: acetyl-CoA:enzyme N6-(dihydrolipoyl)lysine S-acetyltransferase | dihydrolipoylprotein + acetyl-CoA(4-) ⇌ CoA + [Dihydrolipoyllysine-residue acetyltransferase] S-acetyldihydrolipoyllysine | intracellular | 2.3.1.12 | MRA_2521 or MRA_0468 or MRA_0804 or MRA_0851 or MRA_2261 or MRA_2522 or MRA_2523 or MRA_3344 | -
MNXR657_i: Acetaldehyde:NAD+ oxidoreductase | H2O + acetaldehyde + NAD(+) ⇌ 2 H(+) + NADH(2-) + acetate | intracellular | 1.17.1.4, 1.2.1.18, 1.2.1.19, 1.2.1.21, 1.2.1.22, 1.2.1.24, 1.2.1.28, 1.2.1.3, 1.2.1.31, 1.2.1.32, 1.2.1.36, 1.2.1.39, 1.2.1.41, 1.2.1.46, 1.2.1.47, 1.2.1.48, 1.2.1.5, 1.2.1.69, 1.2.1.8, 1.5.1.12 | MRA_0154 or MRA_0231 or MRA_0464 or MRA_0777 or MetaCyc_GJ8N_157_MONOMER or MetaCyc_GJ8N_233_MONOMER or MetaCyc_GJ8N_471_MONOMER or MetaCyc_GJ8N_797_MONOMER or MetaCyc_GJ8N_2982_MONOMER | -
MNXR453_i: Acetate:CoA ligase (AMP-forming) | diphosphate(3-) + AMP + acetyl-CoA(4-) ⇌ CoA + acetate + ATP | intracellular | 6.2.1.1 | MRA_3702 or MetaCyc_GJ8N_3817_MONOMER | -
MNXR658_i: Acetaldehyde:NADP+ oxidoreductase | H2O + NADP(+) + acetaldehyde ⇌ 2 H(+) + acetate + NADPH | intracellular | 1.2.1.3, 1.2.1.4, 1.2.1.5 | MRA_0154 or MRA_0231 or MRA_0464 or MRA_0777 | -
MNXR9724_i: Acetate:CoA ligase (ADP-forming) | CoA + acetate + ATP ⇌ acetyl-CoA(4-) + ADP + phosphate | intracellular | 6.2.1.13 | MRA_3702 | -
MNXR648_i: ethanol:NAD+ oxidoreductase | H(+) + NADH(2-) + acetaldehyde ⇌ ethanol + NAD(+) | intracellular | 1.1.1.1, 1.1.1.6, 1.1.1.71, 1.1.1.78 | MRA_0170 or MRA_0771 or MRA_1542 or MRA_1873 or MRA_3118 or MetaCyc_GJ8N_1591_MONOMER or MetaCyc_GJ8N_1935_MONOMER | -
MNXR649_i: Ethanol:NADP+ oxidoreductase | H(+) + NADPH + acetaldehyde ⇌ ethanol + NADP(+) | intracellular | 1.1.1.1, 1.1.1.184, 1.1.1.191, 1.1.1.2, 1.1.1.21, 1.1.1.215, 1.1.1.263, 1.1.1.265, 1.1.1.283, 1.1.1.71, 1.1.1.72, 1.1.1.79, 1.1.1.91 | MRA_0170 or MRA_0771 or MRA_1542 or MRA_1873 or MRA_3118 | -
MNXR59803_i: ethanol:cytochrome c oxidoreductase | 2 H(+) + 2 ferrocytochrome c + acetaldehyde ⇌ 2 ferricytochrome c + ethanol | intracellular | 1.1.2.8 | MRA_0170 or MRA_0771 or MRA_1542 or MRA_1873 or MRA_3118 | -
MNXR61040_i: ethanol:cytochrome c oxidoreductase | 2 H(+) + 2 a reduced cytochrome cL + acetaldehyde ⇌ ethanol + 2 Cytochrome cL | intracellular | 1.1.2.7 | MRA_0170 or MRA_0771 or MRA_1542 or MRA_1873 or MRA_3118 | -
MNXR3215_i: (S)-Lactate:NAD+ oxidoreductase | H(+) + NADH(2-) + pyruvate ⇌ (S)-lactate + NAD(+) | intracellular | 1.1.1.27 | MRA_0702 or MRA_1883 or MetaCyc_GJ8N_1945_MONOMER | -
MNXR55831_i: GTP:oxaloacetate carboxy-lyase (adding GTP;phosphoenolpyruvate-forming) | H(+) + oxaloacetate + GTP ⇌ CO(2) + GDP(2-) + phosphoenolpyruvate | intracellular | 4.1.1.32 | MRA_0219 or MetaCyc_GJ8N_221_MONOMER | -
MNXR57656_i: ITP:oxaloacetate carboxy-lyase (adding ITP; phosphoenolpyruvate-forming) | H(+) + CO(2) + phosphoenolpyruvate + IDP ⇌ ITP(3-) + oxaloacetate | intracellular | 4.1.1.32, 4.1.1.49 | MRA_0219 | -
MNXR4383_i: ATP:oxaloacetate carboxy-lyase (transphosphorylating;phosphoenolpyruvate-forming) | CO(2) + ADP + phosphoenolpyruvate ⇌ ATP + oxaloacetate | intracellular | 4.1.1.49 | MRA_0219 | -
MNXR4545_i: ATP:pyruvate 2-O-phosphotransferase | pyruvate + ATP ⇌ H(+) + ADP + phosphoenolpyruvate | intracellular | 2.7.1.40 | MRA_1627 or MRA_2471 or MetaCyc_GJ8N_1677_MONOMER | -
MNXR39694_i: ATP:D-fructose-6-phosphate 1-phosphotransferase | H(+) + D-fructofuranose 1,6-bisphosphate(4-) + ADP ⇌ ATP + beta-D-fructofuranose 6-phosphate(2-) | intracellular | 2.7.1.11 | MRA_2044 or MRA_3040 or MRA_1110 or MetaCyc_GJ8N_2110_MONOMER or MetaCyc_GJ8N_3144_MONOMER | -
MNXR39683_i: D-Fructose-1,6-bisphosphate 1-phosphohydrolase | H2O + D-fructofuranose 1,6-bisphosphate(4-) ⇌ beta-D-fructofuranose 6-phosphate(2-) + phosphate | intracellular | 3.1.3.11 | MRA_1110 or MRA_2044 or MRA_3040 or MetaCyc_GJ8N_1145_MONOMER | -
MNXR35757_i: alpha-D-Glucose 6-phosphate ketol-isomerase | beta-D-fructofuranose 6-phosphate(2-) ⇌ alpha-D-glucose 6-phosphate(2-) | intracellular | 5.3.1.9 | MRA_0953 or MetaCyc_GJ8N_982_MONOMER | -
MNXR34277_i: alpha-D-Glucose 1-phosphate 1,6-phosphomutase | alpha-D-glucose 6-phosphate(2-) ⇌ alpha-D-glucose 1-phosphate(2-) | intracellular | 5.4.2.10, 5.4.2.2, 5.4.2.5, 5.4.2.6, 5.4.2.8 | MRA_3101 or MetaCyc_GJ8N_3406_MONOMER or MetaCyc_GJ8N_3206_MONOMER | -
MNXR6501_i: alpha-D-Glucose 6-phosphate ketol-isomerase | alpha-D-glucose 6-phosphate(2-) ⇌ beta-D-glucose 6-phosphate(2-) | intracellular | 5.1.3.15, 5.3.1.9 | MRA_0953 | -
MNXR31472_i: D-glucose-6-phosphate aldose-ketose-isomerase | beta-D-fructofuranose 6-phosphate(2-) ⇌ beta-D-glucose 6-phosphate(2-) | intracellular | 5.3.1.9 | MRA_0953 or MetaCyc_GJ8N_982_MONOMER | -
MNXR5673_i: ATP:beta-D-glucose 6-phosphotransferase | H(+) + beta-D-glucose 6-phosphate(2-) + ADP ⇌ beta-D-glucose + ATP | intracellular | 2.7.1.1, 2.7.1.2 | MRA_0661 or MRA_2730 or MetaCyc_GJ8N_675_MONOMER | -
MNXR14975_i: Polyphosphate:D-glucose 6-phosphotransferase | beta-D-glucose + an oligophosphate ⇌ an oligophosphate + beta-D-glucose 6-phosphate(2-) | intracellular | 2.7.1.63 | MRA_2730 or MRA_0661 | -
MNXR14977_i: Polyphosphate:D-glucose 6-phosphotransferase | an oligophosphate + alpha-D-glucose ⇌ an oligophosphate + alpha-D-glucose 6-phosphate(2-) | intracellular | 2.7.1.63 | MRA_2730 or MRA_0661 | -
MNXR14890_i: ATP:alpha-D-glucose 6-phosphotransferase | H(+) + alpha-D-glucose 6-phosphate(2-) + ADP ⇌ ATP + alpha-D-glucose | intracellular | 2.7.1.1, 2.7.1.2 | MRA_0661 or MRA_2730 | -
MNXR14892_i: alpha-D-Glucose 6-phosphate phosphohydrolase | H2O + alpha-D-glucose 6-phosphate(2-) ⇌ phosphate + alpha-D-glucose | intracellular | 3.1.3.9 | MRA_0661 or MRA_2730 | -
MNXR18584_i: ADP:D-glucose 6-phosphotransferase | H(+) + AMP + alpha-D-glucose 6-phosphate(2-) ⇌ ADP + alpha-D-glucose | intracellular | 2.7.1.147 | MRA_0661 or MRA_2730 | -
MNXR6549_i: D-glucose 1-epimerase | beta-D-glucose ⇌ alpha-D-glucose | intracellular | 5.1.3.3 | - | -
MNXR18585_i: ADP:D-glucose 6-phosphotransferase | H(+) + AMP + beta-D-glucose 6-phosphate(2-) ⇌ beta-D-glucose + ADP | intracellular | 2.7.1.147 | MRA_0661 or MRA_2730 | -
MNXR39702_i: ADP:D-fructose-6-phosphate 1-phosphotransferase | H(+) + AMP + D-fructofuranose 1,6-bisphosphate(4-) ⇌ ADP + beta-D-fructofuranose 6-phosphate(2-) | intracellular | 2.7.1.146 | MRA_1110 or MRA_2044 or MRA_3040 | -
MNXR1775_i: 3-phospho-D-glycerate 1,2-phosphomutase | H(+) + 2,3-bisphosphonato-D-glycerate(5-) ⇌ 3-phosphonato-D-glyceroyl phosphate(4-) | intracellular | 5.4.2.1, 5.4.2.4 | MetaCyc_GJ8N_503_MONOMER | -